lane821s003038_bin.1.o (franciscozorrilla/soil_auxo): Vitamins and Cofactor Biosynthesis
Organism: an organism or community that the file does not name
7 reactions and 4 genes.
The model file names no subsystems; reactions are grouped by the subsystem or pathway that their identifiers have in BiGG, VMH, KEGG or MetaCyc, so a group may be only a fragment of its pathway.

1. Acyl Carrier Protein Synthase (ACPS), EC 3.6.1.-
   CoA + H2O -> 2 H+ + Pantetheine 4'-phosphate + Adenosine 3',5'-bisphosphate  (cytosol)
   Genes: k141_284_flag_0_multi_1343_7267_len_264416_83

2. Adenosylcobinamide-phosphate synthase (ADCPS1), EC 6.3.1.10
   Adenosyl-cobyric acid + 1-Aminopropan-2-ol + ATP -> Adenosyl cobinamide + ADP + H+ + Phosphate  (cytosol)
   Genes: k141_201_flag_0_multi_1844_3512_len_431985_391

3. Adenosylcobinamide-phosphate synthase (ADCPS2), EC 6.3.1.10
   Adenosyl-cobyric acid + D-1-Aminopropan-2-ol O-phosphate + ATP -> Adenosyl cobinamide phosphate + ADP + H+ + Phosphate  (cytosol)
   Genes: k141_201_flag_0_multi_1844_3512_len_431985_391

4. Hydroxymethylpyrimidine kinase (CTP) (HMPK2)
   4-Amino-5-hydroxymethyl-2-methylpyrimidine + CTP -> 4-Amino-2-methyl-5-phosphomethylpyrimidine + CDP + H+  (cytosol)
   Genes: k141_325_flag_0_multi_1538_4822_len_71425_18

5. Hydroxymethylpyrimidine kinase (UTP) (HMPK3)
   4-Amino-5-hydroxymethyl-2-methylpyrimidine + UTP -> 4-Amino-2-methyl-5-phosphomethylpyrimidine + H+ + UDP  (cytosol)
   Genes: k141_325_flag_0_multi_1538_4822_len_71425_18

6. Hydroxymethylpyrimidine kinase (GTP) (HMPK4)
   4-Amino-5-hydroxymethyl-2-methylpyrimidine + GTP -> 4-Amino-2-methyl-5-phosphomethylpyrimidine + GDP + H+  (cytosol)
   Genes: k141_325_flag_0_multi_1538_4822_len_71425_18

7. Phosphopantothenate-cysteine ligase (PPNCL), EC 6.3.2.5
   D-4'-Phosphopantothenate + CTP + L-Cysteine -> N-((R)-4-Phosphopantothenoyl)-L-cysteine + CDP + H+ + Phosphate  (cytosol)
   Genes: k141_160_flag_0_multi_1425_8903_len_247029_103